RAW264_7 (rutaolta/scientific_python): Vitamin B6 Metabolism
Organism: Mus musculus
5 reactions and 3 genes.

- H2O + Pyridoxamine 5-phosphate -> Phosphate + Pyridoxamine in the cytoplasm. Hypothetical enyme (EC 3.1.3.74), encoded by Pdxp.
- H2O + O2 + Pyridoxamine 5-phosphate <-> Hydrogen peroxide + Ammonium + Pyridoxal 5-phosphate in the cytoplasm. PYAM5POr, encoded by Pnpo.
- O2 + Pyridoxine 5-phosphate <-> Hydrogen peroxide + Pyridoxal 5-phosphate in the cytoplasm. PDX5PO, encoded by Pnpo.
- H2O + Pyridoxal 5-phosphate -> Phosphate + Pyridoxal in the cytoplasm. Pyridoxal 5-phosphate phosphatase (EC 3.1.3.74), encoded by Pdxp.
- ATP + Pyridoxine -> ADP + H+ + Pyridoxine 5-phosphate in the cytoplasm. Pyridoxine kinase (EC 2.7.1.35), encoded by Pdxk.

Genes: Pdxp, Pnpo, Pdxk